One subsystem of blankName (QuantitativeBiology/ai-hackathon-humangem), a genome-scale metabolic model of Homo sapiens: 60 reactions and 31 genes.

1. acetyl-CoA:acetoacetyl-CoA C-acetyltransferase (thioester-hydrolysing, carboxymethyl-forming), EC 2.3.3.10
   acetoacetyl-CoA + acetyl-CoA + H2O → CoA + H+ + HMG-CoA  (cytosol)
   Genes: HMGCS1
   Evidence: PMID 7913309, 11087424, 11108725, 1358203, 7893153
   Rhea 10188; KEGG R01978; MetaNetX MNXR100660, MNXR107257

2. ATP:(R)-5-diphosphomevalonate carboxy-lyase (adding ATP, EC 4.1.1.33
   (R)-5-diphosphomevalonate + ATP → ADP + CO2 + isopentenyl-pPP + Pi  (cytosol)
   Genes: MVD
   Evidence: PMID 8626466, 11108725, 12121718, 12520181, 12736493, 12913254, 14972328, 15467276, 17180682, 8626466, 9375384
   Rhea 23732; KEGG R01121; MetaNetX MNXR124221, MNXR97776

3. Dimethylallyl-diphosphate:isopentenyl-diphosphate dimethylallyltranstransferase, EC 2.5.1.1, 2.5.1.10, 2.5.1.29
   dimethylallyl-PP + isopentenyl-pPP → geranyl-PP + PPi  (cytosol)
   Genes: GGPS1 or FDPS
   Evidence: PMID 10026212, 9741684, 16684881, 11108725, 12121718, 17180682, 7295734, 8119922, 8188698
   Rhea 22408; KEGG R01658; MetaNetX MNXR97512

4. Geranyl-diphosphate:isopentenyl-diphosphate geranyltrans-transferase, EC 2.5.1.1, 2.5.1.10, 2.5.1.29
   geranyl-PP + isopentenyl-pPP → farnesyl-PP + PPi  (cytosol)
   Genes: GGPS1 or FDPS
   Evidence: PMID 10026212, 9741684, 16684881, 11108725, 12121718, 17180682, 7295734, 8119922, 8188698
   Rhea 19361; KEGG R02003; MetaNetX MNXR99634

5. Farnesyltranstransferase, EC 2.5.1.29
   farnesyl-PP + isopentenyl-pPP → PPi + 2-Trans,6-Trans,10-Trans-Geranylgeranyl Diphosphate  (cytosol)
   Genes: GGPS1
   Evidence: PMID 17477828, 17477829
   MetaNetX MNXR99650

6. MAR01531, EC 1.14.13.15
   H+ + NADH + O2 + provitamin D3 → 27alpha-hydroxy-7-dehydrocholesterol + H2O + NAD+  (cytosol)
   Genes: CYP27A1
   Evidence: PMID 11254748, 12581873
   MetaNetX MNXR103635

7. MAR01570, EC 1.3.1.72
   H+ + NADPH + zymosterol → cholestenol + NADP+  (cytosol)
   Genes: DHCR24
   Evidence: PMID 12162789, 9291139, 9638657
   Rhea 36399; KEGG R07498; MetaNetX MNXR105284

8. (S)-3-hydroxy-3-methylglutaryl-CoA acetoacetate-lyase (acetyl-CoA-forming), EC 4.1.3.4
   HMG-CoA → acetoacetate + acetyl-CoA  (mitochondria)
   Genes: HMGCL or HMGCLL1
   Evidence: PMID 8440722, 164460, 8440722
   Rhea 24404; KEGG R01360; MetaNetX MNXR100662, MNXR106950

9. Acetoacetate:CoA ligase (AMP-forming), EC 6.2.1.16
   acetoacetate + ATP + CoA → acetoacetyl-CoA + AMP + PPi  (mitochondria)
   Genes: AACS
   Evidence: PMID 4073493
   Rhea 16118, 16117; KEGG R01357; MetaNetX MNXR95136

10. acetyl-CoA:acetyl-CoA C-acetyltransferase, EC 2.3.1.9
   acetoacetyl-CoA + CoA ⇌ 2 acetyl-CoA  (peroxisome)
   Genes: ACAT2
   Evidence: PMID 10064897, 10806397, 1121274, 11330060, 15733928, 1679347, 16927236, 17236799, 1735445, 1979337, 3194209, 6131897, 6378901, 7911016, 8241273
   Rhea 21039, 21036; KEGG R00238; MetaNetX MNXR95194

11. (R)-Mevalonate:NADP+ oxidoreductase (CoA acylating), EC 1.1.1.34
   2 H+ + HMG-CoA + 2 NADPH → (R)-mevalonate + CoA + 2 NADP+  (peroxisome)
   Genes: HMGCR
   Evidence: PMID 10698924, 11108725, 12454262, 3745272, 3883347
   Rhea 15989; KEGG R02082; MetaNetX MNXR107304

12. Mevalonate Kinase (ATP), EC 2.7.1.36
   (R)-mevalonate + ATP → ADP + H+ + (R)-5-phosphomevalonate  (peroxisome)
   Genes: MVK
   Evidence: PMID 11111079
   Rhea 17066, 17065; MetaNetX MNXR101495

13. Phosphomevalonate Kinase, EC 2.7.4.2
   ATP + (R)-5-phosphomevalonate → ADP + (R)-5-diphosphomevalonate  (peroxisome)
   Genes: PMVK
   Evidence: PMID 11111079
   Rhea 16342, 16341; MetaNetX MNXR103043

14. Diphosphomevalonate Decarboxylase, EC 4.1.1.33
   ATP + (R)-5-diphosphomevalonate → ADP + CO2 + isopentenyl-pPP + Pi  (peroxisome)
   Genes: MVD
   Evidence: PMID 8188698
   MetaNetX MNXR97776

15. Dimethylallyltranstransferase, EC 2.5.1.1
   isopentenyl-pPP + dimethylallyl-PP → PPi + geranyl-PP  (peroxisome)
   Genes: FDPS
   Evidence: PMID 8188698
   MetaNetX MNXR97512

16. Geranyltranstransferase, EC 2.5.1.10
   isopentenyl-pPP + geranyl-PP → PPi + farnesyl-PP  (peroxisome)
   Genes: FDPS
   Evidence: PMID 8188698
   MetaNetX MNXR99634

17. Isopentenyl-Diphosphate D-Isomerase, EC 5.3.3.2
   isopentenyl-pPP ⇌ dimethylallyl-PP  (peroxisome)
   Genes: IDI1 or IDI2
   Evidence: PMID 11111079
   MetaNetX MNXR100796

18. Hydroxymethylglutaryl Coenzyme A Reductase (Ir), EC 1.1.1.88
   2 H+ + 2 NADPH + HMG-CoA → CoA + 2 NADP+ + (R)-mevalonate  (endoplasmic reticulum)
   Genes: HMGCR
   Evidence: PMID 2991281
   MetaNetX MNXR100659

19. Hydroxymethylglutaryl Coenzyme A Lyase, EC 4.1.3.4
   HMG-CoA → acetyl-CoA + acetoacetate  (peroxisome)
   Genes: HMGCL
   Evidence: PMID 11111079
   MetaNetX MNXR100662

20. Cytochrome P450 Lanosterol 14-Alpha-Demethylase (NADP), EC 1.14.14.1
   2 H+ + lanosterol + 3 NADPH + 3 O2 → 4,4-dimethyl-5alpha-cholesta-8,14,24-trien-3beta-ol + formate + 4 H2O + 3 NADP+  (cytosol)
   Genes: CYP4F8
   Evidence: PMID 10405341
   MetaNetX MNXR101115

21. Lathosterol Oxidase, EC 1.3.3.2
   H+ + NADPH + O2 + lathosterol → 2 H2O + NADP+ + provitamin D3  (endoplasmic reticulum)
   Genes: SC5D or CYP7A1
   Evidence: PMID 10344195
   MetaNetX MNXR101245

22. 7-Dehydrocholesterol Reductase, EC 1.3.1.21
   H+ + NADPH + provitamin D3 → cholesterol + NADP+  (endoplasmic reticulum)
   Genes: DHCR7
   Evidence: PMID 15670717
   MetaNetX MNXR97384

23. Cholesterol Monooxygenase
   cholesterol + H+ + NADPH + O2 ⇌ H2O + NADP+ + 20-hydroxycholesterol  (mitochondria)
   Evidence: PMID 1525048
   MetaNetX MNXR102300

24. Squalene Synthase, EC 2.5.1.21
   H+ + NADPH + 2 farnesyl-PP → NADP+ + 2 PPi + squalene  (endoplasmic reticulum)
   Genes: FDFT1
   Evidence: PMID 1318747
   MetaNetX MNXR104529

25. Squalene Epoxidase, Endoplasmic Reticular (NADP), EC 1.14.99.7
   H+ + NADPH + O2 + squalene → H2O + NADP+ + squalene 2,3-oxide  (endoplasmic reticulum)
   Genes: SQLE
   Evidence: PMID 1964954
   MetaNetX MNXR104447

26. Lanosterol Synthase, EC 5.4.99.7
   squalene 2,3-oxide → lanosterol  (endoplasmic reticulum)
   Genes: LSS
   Evidence: PMID 17925399, 17925400, 18830876, 18830877
   MetaNetX MNXR101117

27. Lanosterol, NADPH:Oxygen Oxidoreductase (14-Methyl Cleaving), EC 1.14.13.70
   2 H+ + 3 NADPH + 3 O2 + lanosterol → formate + 4 H2O + 3 NADP+ + 4,4-dimethyl-5alpha-cholesta-8,14,24-trien-3beta-ol  (endoplasmic reticulum)
   Genes: CYP51A1
   Evidence: PMID 11969204, 7946524
   MetaNetX MNXR101115

28. C-14 Sterol Reductase, EC 1.3.1.70
   H+ + NADPH + 4,4-dimethyl-5alpha-cholesta-8,14,24-trien-3beta-ol → NADP+ + 14-demethyllanosterol  (endoplasmic reticulum)
   Genes: TM7SF2
   Evidence: PMID 11969204, 16784888, 7946524
   MetaNetX MNXR96383

29. C-4 Sterol Methyl Oxidase (4, 4-Dimethylzymosterol), EC 4.2.1.17
   3 H+ + 3 NADPH + 3 O2 + 14-demethyllanosterol → 4 H2O + 3 NADP+ + 4alpha-carboxy-4beta-methyl-5alpha-cholesta-8,24-dien-3beta-ol  (endoplasmic reticulum)
   Genes: MSMO1
   MetaNetX MNXR94990

30. C-3 Sterol Dehydrogenase (4-Methylzymosterol)
   NADP+ + 4alpha-carboxy-4beta-methyl-5alpha-cholesta-8,24-dien-3beta-ol → CO2 + H+ + NADPH + 3-keto-4-methylzymosterol  (endoplasmic reticulum)
   Genes: NSDHL
   Evidence: PMID 10710235, 14506130
   MetaNetX MNXR95038

31. C-4 Methyl Sterol Oxidase
   NADP+ + O2 + 3-keto-4-methylzymosterol → CO2 + H+ + NADPH + Zymosterol Intermediate 2  (endoplasmic reticulum)
   Genes: NSDHL
   MetaNetX MNXR96419

32. C-3 Sterol Keto Reductase (Zymosterol), EC 4.2.1.17
   H+ + NADPH + Zymosterol Intermediate 2 → NADP+ + zymosterol  (endoplasmic reticulum)
   Genes: HSD17B4
   Evidence: PMID 12829805
   MetaNetX MNXR96413

33. 3-Beta-Hydroxysteroid-Delta (8), Delta (7)-Isomerase, EC 5.3.3.5
   zymosterol → 5alpha-cholesta-7,24-dien-3beta-ol  (endoplasmic reticulum)
   Genes: EBP
   Evidence: PMID 10391219
   MetaNetX MNXR96689

34. Lathosterol Oxidase, EC 1.3.3.2
   H+ + NADPH + O2 + 5alpha-cholesta-7,24-dien-3beta-ol → 2 H2O + NADP+ + 7-dehydrodesmosterol  (endoplasmic reticulum)
   Genes: SC5D
   Evidence: PMID 10344195
   MetaNetX MNXR101244

35. 7-Dehydrocholesterol Reductase, EC 1.3.1.21
   H+ + NADPH + 7-dehydrodesmosterol → NADP+ + desmosterol  (endoplasmic reticulum)
   Genes: DHCR7
   Evidence: PMID 9465114
   MetaNetX MNXR97383

36. 24-Dehydrocholesterol Reductase [Precursor], EC 2.3.1.42
   FADH2 + desmosterol → cholesterol + FAD  (endoplasmic reticulum)
   Genes: DHCR24
   Evidence: PMID 17984220, 19520779, 19520780
   MetaNetX MNXR97382

37. Desmosterol Reductase
   H+ + NADPH + desmosterol → cholesterol + NADP+  (endoplasmic reticulum)
   Genes: DHCR24
   Evidence: PMID 17015489, 18216769, 6833883, 11229876

38. Lanosterol D24-Reductase, EC 1.3.1.72
   NADP+ + lathosterol ⇌ H+ + NADPH + 5alpha-cholesta-7,24-dien-3beta-ol  (endoplasmic reticulum)
   Genes: DHCR24
   Evidence: PMID 7946524
   MetaNetX MNXR96690

39. Delta24-Sterol Reductase, EC 1.3.1.72
   H+ + NADPH + zymosterol ⇌ NADP+ + cholestenol  (endoplasmic reticulum)
   Genes: DHCR24
   Evidence: PMID 12162789, 9291139, 9638657
   MetaNetX MNXR105284

40. 5Alpha-Cholest-7-En-3Beta-Ol Delta7-Delta8-Isomerase, EC 5.3.3.5
   lathosterol ⇌ cholestenol  (endoplasmic reticulum)
   Genes: EBP
   Evidence: PMID 10391219, 12133002, 4475632, 5810070
   MetaNetX MNXR96687

41. C-4 Methyl Sterol Oxidase
   NAD+ + O2 + 3-keto-4-methylzymosterol → CO2 + H+ + NADH + Zymosterol Intermediate 2  (endoplasmic reticulum)
   Genes: MSMO1 or NSDHL
   MetaNetX MNXR96420

42. Hydroxysteroid (17-Beta) Dehydrogenase 7, EC 1.1.1.270
   3 H+ + NADP+ + 3-keto-4-methylzymosterol ⇌ NADPH + 4alpha-methylzymosterol  (endoplasmic reticulum)
   Genes: HSD17B7
   Evidence: PMID 10544267, 12732193, 12829805

43. Biosynthesis of Steroids Enzyme Catalyzed
   2 H2O + 4alpha-methylzymosterol → CO2 + 6 H+ + zymosterol  (endoplasmic reticulum)
   Evidence: PMID 11108725

44. C-3 Sterol Dehydrogenase (4-Methylzymosterol)
   NAD+ + 4alpha-carboxy-4beta-methyl-5alpha-cholesta-8,24-dien-3beta-ol → CO2 + H+ + NADH + 3-keto-4-methylzymosterol  (endoplasmic reticulum)
   Genes: NSDHL
   Evidence: PMID 12829805
   MetaNetX MNXR96410

45. Methylsterol Monooxygenase, EC 1.14.13.72
   H+ + NADPH + 2 O2 + 14-demethyllanosterol → 2 H2O + NADP+ + 4alpha-carboxy-4beta-methyl-5alpha-cholesta-8,24-dien-3beta-ol  (endoplasmic reticulum)
   Evidence: PMID 14653780, 6299366, 7430141

46. Farnesyl-Diphosphate:Farnesyl-Diphosphate Farnesyltransferase, EC 2.5.1.21
   2 farnesyl-PP → PPi + presqualene-PP  (endoplasmic reticulum)
   Genes: FDFT1
   Evidence: PMID 11108725, 1527001, 17180682, 7864626, 8509416

47. Presqualene Diphosphate:Farnesyl-Diphosphate Farnesyltransferase, EC 2.5.1.21
   H+ + NADPH + presqualene-PP → NADP+ + PPi + squalene  (endoplasmic reticulum)
   Genes: FDFT1
   Evidence: PMID 10449533, 1527001, 7864626, 8509416
   Rhea 22233, 22232

48. 7-Dehydrocholesterol Reductase, EC 1.3.1.21
   H+ + NADPH + 7-dehydrodesmosterol ⇌ NADP+ + desmosterol  (nucleus)
   Genes: DHCR7
   Evidence: PMID 11111101

49. MAR03419, EC 1.1.1.35
   H+ + NADPH + desmosterol ⇌ NADP+ + cholesterol  (nucleus)
   Evidence: PMID 11111101

50. Delta14-Sterol Reductase, EC 1.3.1.70
   H+ + NADPH + 4,4-Dimethylcholesta-8(9),14-Dien-3Beta-Ol ⇌ NADP+ + 4,4-dimethyl-5alpha-cholesta-8-en-3-beta-ol  (endoplasmic reticulum)
   Genes: TM7SF2
   Evidence: PMID 11111101
   MetaNetX MNXR103804

51. MAR03536
   3 24,25-dihydrolanosterol + CO2 ⇌ 2 H2O + 3 4,4-Dimethylcholesta-8(9),14-Dien-3Beta-Ol + 4 One Carbon Unit  (cytosol)
   Evidence: PMID 11111101

52. Delta14-Sterol Reductase, EC 1.3.1.70
   H+ + NADPH + 4,4-Dimethylcholesta-8(9),14-Dien-3Beta-Ol ⇌ 4,4-dimethyl-5alpha-cholesta-8-en-3-beta-ol + NADP+  (cytosol)
   Genes: TM7SF2
   Evidence: PMID 11111101

53. MAR03598
   CO2 + 3 lanosterol → 3 4,4-dimethyl-5alpha-cholesta-8,14,24-trien-3beta-ol + 2 H2O + 4 One Carbon Unit  (cytosol)
   Evidence: PMID 11111101

54. Hydrolysis of 1-Gamma-Linolenoyl-Cholesterol, Cholesterol-Ester (18:3, Delta 6, 9, 12), EC 3.1.1.13
   H2O + 1-Gamma-Linolenoyl-Cholesterol, Cholesterol-Ester (18:3, Delta 6, 9, 12) → cholesterol + gamma-linolenate + H+  (lysosome)
   Genes: LIPA or CEL
   Evidence: PMID 377822

55. Hydrolysis of 1-Linoleoyl-Cholesterol, Cholesterol-Ester (18:2, Delta 9, 12), EC 3.1.1.13
   H2O + 1-Linoleoyl-Cholesterol, Cholesterol-Ester (18:2, Delta 9, 12) → cholesterol + H+ + linoleate  (lysosome)
   Genes: LIPA or CEL
   Evidence: PMID 377822

56. Hydrolysis of 1-Vaccenoyl-Cholesterol, Cholesterol-Ester (18:1, Delta 11), EC 3.1.1.13
   H2O + 1-Vaccenoyl-Cholesterol, Cholesterol-Ester (18:1, Delta 11) → cholesterol + cis-vaccenic acid + H+  (lysosome)
   Genes: LIPA or CEL
   Evidence: PMID 377822

57. Hydrolysis of 1-Timnodnoyl-Cholesterol, Cholesterol-Ester (20:5, Delta 5, 8, 11, 14, 17), EC 3.1.1.13
   H2O + 1-Timnodnoyl-Cholesterol, Cholesterol-Ester (20:5, Delta 5,8,11,14,17) → cholesterol + EPA + H+  (lysosome)
   Genes: LIPA or CEL
   Evidence: PMID 377822

58. Hydrolysis of Cholesteryl Arachidonate, Cholesterol-Ester (20:4, Delta 5, 8, 11, 14), EC 3.1.1.13
   H2O + Cholesteryl Arachidonate, Cholesterol-Ester (20:4, Delta 5,8,11,14) → arachidonate + cholesterol + H+  (lysosome)
   Genes: LIPA or CEL
   Evidence: PMID 377822

59. Hydrolysis of Cholesteryl Docosahexanoate, Cholesterol-Ester (22:6, Delta 4, 7, 10, 13, 16, 19), EC 3.1.1.13
   H2O + Cholesteryl Docosahexanoate, Cholesterol-Ester (22:6, Delta 4,7,10,13,16,19) → cholesterol + DHA + H+  (lysosome)
   Genes: LIPA or CEL
   Evidence: PMID 377822

60. Formation of Mevalonate-Lactone
   (R)-mevalonate + H+ → H2O + Mevalonate-Lactone  (cytosol)
   Evidence: PMID 11522061

Subsystem: Cholesterol metabolism